A KEGG organism pathway
Organism: Synechocystis sp. LKSZ1 (Prokaryotes > Bacteria > Cyanobacteriota > Synechocystis)
Projected from a reference pathway through KEGG orthologs, so not all of it need apply to this organism.
Only part of this genome's gene assignments is listed here.

Reaction sequence 1 (genes listed for only part of it)
Step 1: Sulfate => Adenylyl sulfate. Reaction R00529.
Step 2: Adenylyl sulfate => 3'-Phosphoadenylyl sulfate. ATP + Adenylyl sulfate <=> ADP + 3'-Phosphoadenylyl sulfate (R00509, EC 2.7.1.25). Catalysed by adenylylsulfate kinase: cysC (OLK001_25690).
Step 3: 3'-Phosphoadenylyl sulfate => Sulfite. Thioredoxin + 3'-Phosphoadenylyl sulfate <=> Thioredoxin disulfide + Sulfite + Adenosine 3',5'-bisphosphate (R02021, EC 1.8.4.8). Catalysed by phosphoadenosine phosphosulfate reductase: cysH (OLK001_04780).
Step 4: Sulfite => Hydrogen sulfide. Hydrogen sulfide + 6 Oxidized ferredoxin + 3 H2O <=> Sulfite + 6 Reduced ferredoxin + 6 H+ (R00859, EC 1.8.7.1). Catalysed by sulfite reductase (ferredoxin): sir (OLK001_13570).

Further reactions
Hydrogen sulfide => L-Cysteine. O-Acetyl-L-serine + Hydrogen sulfide <=> L-Cysteine + Acetate (R00897, EC 2.5.1.47). Catalysed by cysteine synthase: OLK001_11300, cysK (OLK001_27650).

This pathway is Sulfur cycle - Synechocystis sp. LKSZ1.
KEGG pathway syns01320
Class: Pathway map

Modules complete in this genome
Cysteine biosynthesis, serine => cysteine (M00021)
Assimilatory sulfate reduction, sulfate => H2S (M00176)
